diacylglycerol and triacylglycerol biosynthesis in an organism or community that the file does not name
Subsystem of Core_model_1_0_0_alpha (Subasree514/Flux_Simulations), a genome-scale metabolic model of an organism or community that the file does not name. It holds 3 reactions.

1. DIACYLGLYCEROL-O-ACYLTRANSFERASE-RXN:diacylglycerol acyltransferase, EC 2.3.1.20
   Acyl_CoA [plastid] + 1,2-Diacyl-sn-glycerol [endoplasmic reticulum] => CO-A [plastid] + Triacylglycerols [endoplasmic reticulum]

2. PHOSPHATIDATE-PHOSPHATASE-RXN:Phosphatidate phosphatase, EC 3.1.3.4
   H2O + L-PHOSPHATIDATE => Pi + 1,2-Diacyl-sn-glycerol  (plastid)

3. RXN-1381:NIL, EC 2.3.1.15
   GLYCEROL-3P + Fatty_acyl_ACP => ACP + ACYL-SN-GLYCEROL-3P  (plastid)